# Flagellar assembly - Thermoanaerobacterium thermosaccharolyticum M0795
KEGG pathway tto02040
Organism: Thermoanaerobacterium thermosaccharolyticum M0795 (Prokaryotes > Bacteria > Clostridia > Thermoanaerobacterium)
Projected from a reference pathway through KEGG orthologs, so not all of it need apply to this organism.
Class: Cellular Processes > Cell motility

Genes:
- Thethe_01393: RNA polymerase, sigma 28 subunit, SigD/FliA/WhiG [K02405]
- Thethe_01401: flagellar biosynthesis protein FlhA [K02400]
- Thethe_01402: flagellar biosynthetic protein FlhB [K02401]
- Thethe_01403: flagellar biosynthetic protein FliR [K02421]
- Thethe_01404: flagellar biosynthetic protein FliQ [K02420]
- Thethe_01405: flagellar biosynthetic protein FliP [K02419]
- Thethe_01406: Flagellar biosynthesis protein, FliO [K02418]
- Thethe_01408: flagellar motor switch protein FliN [K02417]
- Thethe_01409: flagellar motor switch protein FliM [K02416]
- Thethe_01410: flagellar basal body-associated protein [K02415]
- Thethe_01412: flagellar basal-body rod protein FlgF [K02390]
- Thethe_01413: flagellar hook capping protein [K02389]
- Thethe_01414: flagellar hook-length control protein [K02414]
- Thethe_01416: flagellar export protein FliJ [K02413]
- Thethe_01417: flagellar protein export ATPase FliI [K02412; EC 7.4.2.8]
- Thethe_01418: flagellar biosynthesis/type III secretory pathway protein [K02411]
- Thethe_01419: flagellar motor switch protein FliG [K02410]
- Thethe_01420: flagellar basal-body M-ring protein/flagellar hook-basal body protein FliF [K02409]
- Thethe_01421: flagellar hook-basal body complex protein FliE [K02408]
- Thethe_01422: flagellar basal-body rod protein FlgC [K02388]
- Thethe_01423: flagellar basal-body rod protein FlgB [K02387]
- Thethe_02034: RNA polymerase, sigma 70 subunit, RpoD [K03086]
- Thethe_02045: RNA polymerase, sigma 54 subunit, RpoN/SigL [K03092]
- Thethe_02227: flagellar motor protein [K02557]
- Thethe_02228: flagellar motor component [K02556]
- Thethe_02255: flagellar biosynthetic protein FliS [K02422]
- Thethe_02256: flagellar capping protein [K02407]
- Thethe_02264: flagellin/flagellar hook associated protein [K02406]
- Thethe_02268: flagellar hook-associated protein 3 [K02397]
- Thethe_02269: flagellar hook-associated protein FlgK [K02396]
- Thethe_02271: flagellar biosynthesis anti-sigma factor FlgM [K02398]
- Thethe_02559: Rod binding protein [K02395]
- Thethe_02560: flagellar basal-body rod protein FlgG [K02392]
- Thethe_02561: flagellar basal-body rod protein FlgF [K02391]

Related pathways:
- Bacterial chemotaxis; Bacterial secretion system
